One subsystem of AGORA2 Lactobacillus oris F0423, a genome-scale metabolic model of Lactobacillus oris F0423, version 2.01: 12 reactions and 14 genes.
Reactions are grouped by the subsystem they have in other AGORA2 strains.

reaction | equation | compartment | EC | gene rule | PMID
3,4-Dihydroxy-2-butanone-4-phosphate synthase | D-ribulose 5-phosphate(2-) -> 3,4-dihydroxy-2-butanone 4-phosphate + Formate + H+ | cytoplasm | 4.1.99.12 | 944562.4."1229_6.peg or 944562.4.1260_7".peg | -
riboflavin synthase | 4-(1-D-Ribitylamino)-5-aminouracil + 3,4-dihydroxy-2-butanone 4-phosphate -> 6,7-Dimethyl-8-(1-D-ribityl)lumazine + 2 H2O + phosphate | cytoplasm | 2.5.1.9 | 944562.4.1259_8.peg | -
riboflavin synthase | 2 6,7-Dimethyl-8-(1-D-ribityl)lumazine -> 4-(1-D-Ribitylamino)-5-aminouracil + Riboflavin | cytoplasm | 2.5.1.9 | 944562.4.1261_10.peg | -
Riboflavin Kinase | ATP + Riboflavin -> ADP + FMN + H+ | cytoplasm | 2.7.1.26 | 944562.4.664_17_19.peg | -
FMN Adenylyltransferase | ATP + FMN + H+ -> FAD + Diphosphate | cytoplasm | 2.7.7.2 | 944562.4.664_17_19.peg | -
Ferroxidase | 4 Fe2+ + 4 H+ + O2 -> 4 Fe3+ + 2 H2O | cytoplasm | 1.16.3.1 | g.28499.CDS.1201 or g.28499.CDS.1026 | -
GTP cyclohydrolase II | GTP + 3 H2O -> 2,5-Diamino-6-hydroxy-4-(5-phosphoribosylamino)-pyrimidine + Formate + 2 H+ + Diphosphate | cytoplasm | 3.5.4.25 | 944562.4.1260_7.peg | -
diaminohydroxyphosphoribosylaminopyrimidine deaminase | 2,5-Diamino-6-hydroxy-4-(5-phosphoribosylamino)-pyrimidine + H2O + H+ -> 5-Amino-6-(5-phosphoribosylamino)uracil + Ammonium | cytoplasm | 3.5.4.26 | g.28499.CDS.1800 and g.28499.CDS.1800 | -
5-amino-6-(5-phosphoribosylamino)uracil reductase | 5-Amino-6-(5-phosphoribosylamino)uracil + H+ + NADPH -> 5-Amino-6-(5-phosphoribitylamino)uracil + NADP+ | cytoplasm | 1.1.1.193 | 944562.4.1262_2_5.peg | -
GTP cyclohydrolase II (25drapp) | GTP + 3 H2O -> 2,5-Diamino-6-(ribosylamino)-4-(3H)-pyrimidinone 5-phosphate + Formate + 2 H+ + Diphosphate | cytoplasm | 3.5.4.25 | 944562.4.peg.1260 | -
diaminohydroxyphosphoribosylaminopryrimidine deaminase (25drapp) | 2,5-Diamino-6-(ribosylamino)-4-(3H)-pyrimidinone 5-phosphate + H2O + H+ -> 5-Amino-6-(5-phosphoribosylamino)uracil + Ammonium | cytoplasm | 3.5.4.26 | 944562.4.1262_2_5.peg | -
GTP diphosphokinase | ATP + GTP -> AMP + Guanosine 3-diphosphate 5-triphosphate + H+ | cytoplasm | 2.7.6.5 | g.28499.CDS.468 or g.28499.CDS.1694 or g.28499.CDS.192 | -

Subsystem: Vitamin B2 metabolism